v4.1.2 (Halion1/dFBA-Y.lipo): Alanine, aspartate and glutamate metabolism
Organism: Yarrowia lipolytica
30 reactions and 21 genes.

1. 1-pyrroline-5-carboxylate dehydrogenase (y000012), EC 1.2.1.88
   1-pyrroline-5-carboxylate + 2 H2O + NAD <-> H+ + L-glutamate + NADH  (mitochondrion)
   Genes: YALI0B09647g
   Evidence: PMID 387737
   Note: Reaction included due to orthology and bidirectional BLAST with S. cerevisiae gene, added by getModelFromHomology

2. aspartate transaminase (y000217), EC 2.6.1.1
   L-glutamate + oxaloacetate -> 2-oxoglutarate + L-aspartate  (mitochondrion)
   Genes: YALI0B02178g or YALI0F29337g
   Evidence: PMID 1482685
   Note: Reaction included due to orthology with S. cerevisiae gene

3. L-alanine transaminase (y000674), EC 2.6.1.2
   2-oxoglutarate + L-alanine <-> L-glutamate + pyruvate  (mitochondrion)
   Genes: YALI0D06325g
   Note: Reaction included due to orthology and bidirectional BLAST with S. cerevisiae gene, added by getModelFromHomology

4. L-erythro-4-hydroxyglutamate:2-oxoglutarate aminotransferase (y000682), EC 2.6.1.1
   2-oxoglutarate + erythro-4-hydroxy-L-glutamic acid -> L-glutamate + 4-hydroxy-2-oxoglutarate  (mitochondrion)
   Genes: YALI0B02178g or YALI0F29337g
   Note: Reaction included due to orthology with S. cerevisiae gene

5. adenylosuccinate lyase (AICAR) (y000151), EC 4.3.2.2
   5'-phosphoribosyl-4-(N-succinocarboxamide)-5-aminoimidazole -> AICAR + fumarate  (cytoplasm)
   Genes: YALI0B17402g
   Note: Reaction included due to orthology and bidirectional BLAST with S. cerevisiae gene, added by getModelFromHomology

6. adenylosuccinate lyase (y000152), EC 4.3.2.2
   adenylo-succinate <-> AMP + fumarate  (cytoplasm)
   Genes: YALI0B17402g
   Note: Reaction included due to orthology and bidirectional BLAST with S. cerevisiae gene, added by getModelFromHomology

7. argininosuccinate lyase (y000207), EC 4.3.2.1
   (N(omega)-L-arginino)succinic acid <-> fumarate + L-arginine  (cytoplasm)
   Genes: YALI0D26367g
   Note: Reaction included due to orthology and bidirectional BLAST with S. cerevisiae gene, added by getModelFromHomology

8. alanine glyoxylate aminotransferase (y000156), EC 2.6.1.44
   glyoxylate + L-alanine -> L-glycine + pyruvate  (cytoplasm)
   Genes: YALI0E16643g
   Note: Reaction included due to bidirectional BLAST with S. cerevisiae gene, added by getModelFromHomology

9. L-1-pyrroline-3-hydroxy-5-carboxylate dehydrogenase (y000672), EC 1.2.1.88
   1-pyrroline-3-hydroxy-5-carboxylic acid + 2 H2O + NAD <-> erythro-4-hydroxy-L-glutamic acid + H+ + NADH  (mitochondrion)
   Genes: YALI0B09647g
   Note: Reaction included due to orthology and bidirectional BLAST with S. cerevisiae gene, added by getModelFromHomology

10. L-4-hydroxyglutamate semialdehyde dehydrogenase (y000673), EC 1.2.1.88
   H2O + L-4-hydroxyglutamic semialdehyde + NAD <-> erythro-4-hydroxy-L-glutamic acid + 2 H+ + NADH  (mitochondrion)
   Genes: YALI0B09647g
   Note: Reaction included due to orthology and bidirectional BLAST with S. cerevisiae gene, added by getModelFromHomology

11. 4-aminobutyrate transaminase (y000068), EC 2.6.1.19
   2-oxoglutarate + gamma-aminobutyrate -> L-glutamate + succinic semialdehyde  (cytoplasm)
   Genes: YALI0E18238g
   Evidence: PMID 10590462
   Note: Reaction included due to bidirectional BLAST with S. cerevisiae gene, added by getModelFromHomology

12. aspartate transaminase (y000216), EC 2.6.1.1
   2-oxoglutarate + L-aspartate <-> L-glutamate + oxaloacetate  (cytoplasm)
   Genes: YALI0B02178g or YALI0F29337g
   Evidence: PMID 1859361
   Note: Reaction included due to bidirectional BLAST with S. cerevisiae gene, added by getModelFromHomology

13. glutamate decarboxylase (y000469), EC 4.1.1.15
   H+ + L-glutamate -> CO2 + gamma-aminobutyrate  (cytoplasm)
   Genes: YALI0F08415g
   Evidence: PMID 11031268
   Note: Reaction included due to orthology and bidirectional BLAST with S. cerevisiae gene, added by getModelFromHomology

14. glutamate dehydrogenase (NAD) (y000470), EC 1.4.1.2
   H2O + L-glutamate + NAD -> 2-oxoglutarate + ammonium + H+ + NADH  (cytoplasm)
   Genes: YALI0E09603g
   Evidence: PMID 14554197
   Note: Reaction included due to orthology and bidirectional BLAST with S. cerevisiae gene, added by getModelFromHomology

15. glutamate dehydrogenase (NADP) (y000471), EC 1.4.1.4
   2-oxoglutarate + ammonium + H+ + NADPH -> H2O + L-glutamate + NADP(+)  (cytoplasm)
   Genes: YALI0F17820g
   Note: Reaction included due to orthology and bidirectional BLAST with S. cerevisiae gene, added by getModelFromHomology

16. glutamine synthetase (y000476), EC 6.3.1.2
   ammonium + ATP + L-glutamate -> ADP + H+ + L-glutamine + phosphate  (cytoplasm)
   Genes: YALI0F00506g
   Evidence: PMID 9611819
   Note: Reaction included due to bidirectional BLAST with S. cerevisiae gene, added by getModelFromHomology

17. asparagine synthase (glutamine-hydrolysing) (y000211), EC 6.3.5.4
   ATP + H2O + L-aspartate + L-glutamine -> AMP + diphosphate + H+ + L-asparagine + L-glutamate  (cytoplasm)
   Genes: YALI0A13387g
   Evidence: PMID 9881155
   Note: Reaction included due to orthology and bidirectional BLAST with S. cerevisiae gene, added by getModelFromHomology

18. L-asparaginase (y000679), EC 3.5.1.1
   H2O + L-asparagine <-> ammonium + L-aspartate  (cytoplasm)
   Evidence: PMID 8026756
   Note: Added via addRxnsGenesMets()

19. adenylosuccinate synthase (y000153), EC 6.3.4.4
   GTP + IMP + L-aspartate -> adenylo-succinate + GDP + 2 H+ + phosphate  (cytoplasm)
   Genes: YALI0E28963g
   Note: Reaction included due to orthology and bidirectional BLAST with S. cerevisiae gene, added by getModelFromHomology

20. argininosuccinate synthase (y000208), EC 6.3.4.5
   ATP + L-aspartate + L-citrulline <-> (N(omega)-L-arginino)succinic acid + AMP + diphosphate + H+  (cytoplasm)
   Evidence: PMID 35347
   Note: Identified by MENECO to produce biomass components

21. aspartate carbamoyltransferase (y000214), EC 2.1.3.2, 6.3.5.5
   carbamoyl phosphate + L-aspartate -> H+ + N-carbamoyl-L-aspartate + phosphate  (cytoplasm)
   Genes: YALI0C23969g or YALI0D07370g or YALI0E09493g
   Note: Reaction included due to bidirectional BLAST with S. cerevisiae gene, added by getModelFromHomology

22. carbamoyl-phosphate synthase (glutamine-hydrolysing) (y000250), EC 2.1.3.2, 6.3.5.5
   2 ATP + bicarbonate + H2O + L-glutamine -> 2 ADP + carbamoyl phosphate + 2 H+ + L-glutamate + phosphate  (cytoplasm)
   Genes: YALI0E09493g or (YALI0C23969g and YALI0D07370g)
   Note: Reaction included due to orthology and bidirectional BLAST with S. cerevisiae gene, added by getModelFromHomology, manual curated grRules

23. glutamate synthase (NADH2) (y000472), EC 1.4.1.14
   2-oxoglutarate + H+ + L-glutamine + NADH -> 2 L-glutamate + NAD  (cytoplasm)
   Genes: YALI0B19998g
   Evidence: PMID 9657994
   Note: Reaction included due to orthology and bidirectional BLAST with S. cerevisiae gene, added by getModelFromHomology

24. glutamine-fructose-6-phosphate transaminase (y000477), EC 2.6.1.16
   D-fructose 6-phosphate + L-glutamine -> alpha-D-glucosamine 6-phosphate + L-glutamate  (cytoplasm)
   Genes: YALI0B21428g
   Evidence: PMID 2656689
   Note: Reaction included due to orthology and bidirectional BLAST with S. cerevisiae gene, added by getModelFromHomology

25. phosphoribosylpyrophosphate amidotransferase (y000915), EC 2.4.2.14
   H2O + L-glutamine + PRPP -> 5-phosphoribosylamine + diphosphate + L-glutamate  (cytoplasm)
   Genes: YALI0B15304g
   Note: Reaction included due to orthology and bidirectional BLAST with S. cerevisiae gene, added by getModelFromHomology

26. succinate-semialdehyde dehydrogenase (NADP) (y001023), EC 1.2.1.16
   H2O + NADP(+) + succinic semialdehyde -> 2 H+ + NADPH + succinate  (cytoplasm)
   Genes: YALI0F26191g
   Evidence: PMID 11031268
   Note: Reaction included due to bidirectional BLAST with S. cerevisiae gene, added by getModelFromHomology

27. L-erythro-4-hydroxyglutamate:2-oxoglutarate aminotransferase (y000681), EC 2.6.1.1
   2-oxoglutarate + erythro-4-hydroxy-L-glutamic acid -> L-glutamate + 4-hydroxy-2-oxoglutarate  (cytoplasm)
   Genes: YALI0B02178g or YALI0F29337g
   Note: Reaction included due to bidirectional BLAST with S. cerevisiae gene, added by getModelFromHomology

28. aspartate transaminase (y000218), EC 2.6.1.1
   2-oxoglutarate + L-aspartate <-> L-glutamate + oxaloacetate  (peroxisome)
   Genes: YALI0B02178g or YALI0F29337g
   Evidence: PMID 9288922
   Note: Reaction included due to bidirectional BLAST with S. cerevisiae gene, added by getModelFromHomology

29. tyrosine transaminase (y001065), EC 2.6.1.1
   3-(4-hydroxyphenyl)pyruvate + L-glutamate -> 2-oxoglutarate + L-tyrosine  (peroxisome)
   Genes: YALI0B02178g or YALI0F29337g
   Note: Reaction included due to bidirectional BLAST with S. cerevisiae gene, added by getModelFromHomology

30. L-erythro-4-hydroxyglutamate:2-oxoglutarate aminotransferase (y000683), EC 2.6.1.1
   2-oxoglutarate + erythro-4-hydroxy-L-glutamic acid -> 4-hydroxy-2-oxoglutarate + L-glutamate  (peroxisome)
   Genes: YALI0B02178g or YALI0F29337g
   Note: Reaction included due to bidirectional BLAST with S. cerevisiae gene, added by getModelFromHomology

Genes: YALI0B09647g, YALI0E18238g, YALI0B17402g, YALI0E28963g, YALI0E16643g, YALI0D26367g, YALI0A13387g, YALI0C23969g, YALI0D07370g, YALI0E09493g, YALI0B02178g, YALI0F29337g, YALI0F08415g, YALI0E09603g, YALI0F17820g, YALI0B19998g, YALI0F00506g, YALI0B21428g, YALI0D06325g, YALI0B15304g, YALI0F26191g